Generated by homology with MetaCyc database (JunGeng/Microbiota-D3): glycolysis I (from glucose 6-phosphate)
Organism: Oribacterium sinus F0268
9 reactions and 10 genes.

1. 2,3-bisphosphoglycerate-independent phosphoglycerate mutase;2,3-bisphosphoglycerate-dependent phosphoglycerate mutase;cofactor-independent phosphoglycerate mutase, EC 5.4.2.12
   2-phospho-D-glycerate <=> 3-phospho-D-glycerate  (system)
   Genes: gpmI [WP_040649516.1]

2. phosphoglycerate kinase;3-phosphoglycerate kinase, EC 2.7.2.3
   ATP + 3-phospho-D-glycerate <=> ADP + 3-phospho-D-glyceroyl-phosphate  (system)
   Genes: WP_040648449.1

3. glyceraldehyde-3-phosphate dehydrogenase;NAD-dependent glyceraldehyde-3-phosphate dehydrogenase;NAD+-dependent glyceraldehyde-3-phosphate dehydrogenase;glyceraldehyde 3-phosphate dehydrogenase, EC 1.2.1.12
   D-glyceraldehyde 3-phosphate + NAD+ + phosphate <=> 3-phospho-D-glyceroyl-phosphate + NADH + H+  (system)
   Genes: gap [WP_007155861.1]

4. enolase;phosphoglycerate enolase;phosphopyruvate hydratase, EC 4.2.1.11
   2-phospho-D-glycerate <=> phosphoenolpyruvate + H2O  (system)
   Genes: eno [WP_007157719.1]

5. pyruvate kinase, EC 2.7.1.40
   ADP + phosphoenolpyruvate + H+ => ATP + pyruvate  (system)
   Genes: WP_007156479.1

6. phosphohexose isomerase;phosphoglucose isomerase;glucose-6-phosphate isomerase;Glucose-6-phosphate isomerase;glucose 6-phosphate isomerase, EC 5.3.1.9
   D-glucose-6-phosphate <=> beta-D-fructofuranose 6-phosphate  (system)
   Genes: WP_007156451.1

7. 6-phosphofructokinase;6-phosphofructose kinase, EC 2.7.1.11
   ATP + beta-D-fructofuranose 6-phosphate => ADP + beta-D-fructose 1,6-bisphosphate + H+  (system)
   Genes: WP_007156648.1 or WP_007158338.1

8. fructose-bisphosphate aldolase;fructose-1,6-bisphosphate aldolase;D-fructose-1,6-bisphosphate D-glyceraldehyde-3-phosphate-lyase (glycerone-phosphate-forming);fructose bisphosphate aldolase;D-fructose 1,6-bisphosphate aldolase, EC 4.1.2.13
   beta-D-fructose 1,6-bisphosphate <=> glycerone phosphate + D-glyceraldehyde 3-phosphate  (system)
   Genes: fba [WP_040648254.1]

9. triose phosphate isomerase;D-glyceraldehyde-3-phosphate aldose-ketose-isomerase;triosephosphate isomerase;triose-phosphate isomerase, EC 5.3.1.1
   D-glyceraldehyde 3-phosphate <=> glycerone phosphate  (system)
   Genes: WP_007155863.1 or WP_040648449.1

Genes: gap, fba, WP_007156648.1, WP_007158338.1, gpmI, eno, WP_007155863.1, WP_040648449.1, WP_007156451.1, WP_007156479.1